Aflatoxin biosynthesis in Streptococcus equi subsp. equi (strain 4047)
Subsystem of Path2Models BMID000000140215, a genome-scale metabolic model of Streptococcus equi subsp. equi (strain 4047). It holds 1 reaction and 4 genes.
The model assigns no subsystems; reactions are grouped by the KEGG pathway of their KEGG reaction, so a group may be only a fragment of its pathway. Arrows are two-way because the pipeline did not curate directions.

1. Acetyl-CoA:carbon-dioxide ligase (ADP-forming), EC 6.4.1.2
   H(+) + malonyl-CoA(5-) + ADP + phosphate ⇌ acetyl-CoA(4-) + ATP + bicarbonate  (intracellular)
   Genes: SEQ_0484 or SEQ_0486 or SEQ_0487 or SEQ_0488